One subsystem of 1950450.0 (lanl/friendlyNets), a genome-scale metabolic model of Bacteroidales bacterium UBA2716: 18 reactions and 11 genes.
The model file names no subsystems; reactions are grouped by the subsystem or pathway that their identifiers have in BiGG, VMH, KEGG or MetaCyc, so a group may be only a fragment of its pathway.

1. ATP:L-glutamate 5-phosphotransferase, EC 2.7.2.11
   L-Glutamate + ATP => L-Glutamyl 5-phosphate + ADP  (cytosol)
   Genes: MDA3822493.1

2. L-glutamate-5-semialdehyde:NADP+ 5-oxidoreductase (phosphorylating), EC 1.2.1.41
   NADPH + H+ + L-Glutamyl 5-phosphate => L-Glutamate5-semialdehyde + NADP + Phosphate  (cytosol)
   Genes: MDA3821546.1 or MDA3824273.1

3. L-glutamate 5-semialdehyde dehydratase (spontaneous)
   L-Glutamate5-semialdehyde => H2O + H+ + 1-Pyrroline-5-carboxylate  (cytosol)

4. L-Proline:NADP+ 5-oxidoreductase, EC 1.5.1.2
   NADP + L-Proline <=> 1-Pyrroline-5-carboxylate + NADPH + 2 H+  (cytosol)
   Genes: MDA3822490.1

5. L-Proline:NAD+ 5-oxidoreductase, EC 1.5.1.2
   NAD + L-Proline <=> NADH + 2 H+ + 1-Pyrroline-5-carboxylate  (cytosol)
   Genes: MDA3822490.1

6. L-Ornithine:2-oxo-acid aminotransferase, EC 2.6.1.13
   L-Glutamate + L-Glutamate5-semialdehyde => 2-Oxoglutarate + Ornithine  (cytosol)

7. L-ornithine ammonia-lyase (cyclizing; L-proline-forming), EC 4.3.1.12
   Ornithine => NH3 + L-Proline  (cytosol)
   Genes: MDA3823944.1

8. N2-Acetyl-L-ornithine amidohydrolase, EC 3.5.1.14, 3.5.1.16
   N-Acetylornithine + H2O <=> Acetate + Ornithine  (cytosol)
   Genes: MDA3823618.1

9. N-acetyl-L-citrulline amidohydrolase, EC 3.5.1.16
   N-Acetyl-L-citrulline + H2O <=> Acetate + Citrulline  (cytosol)
   Genes: MDA3823618.1

10. L-ornithine carboxy-lyase (putrescine-forming), EC 4.1.1.17
   Ornithine + H+ => CO2 + Putrescine  (cytosol)

11. carboxyspermidine:NADP+ oxidoreductase, EC 1.5.1.-, 1.5.1.43
   NADPH + H+ + Putrescine + L-Aspartate4-semialdehyde => H2O + NADP + (2S)-2-amino-5-[(3-aminopropyl)amino]pentanoate  (cytosol)

12. carboxyspermidine carboxy-lyase (spermidine-forming), EC 4.1.1.-, 4.1.1.96
   (2S)-2-amino-5-[(3-aminopropyl)amino]pentanoate + H+ => CO2 + Spermidine  (cytosol)

13. Acetyl-CoA:L-glutamate N-acetyltransferase, EC 2.3.1.1
   Acetyl-CoA + L-Glutamate => N-Acetyl-L-glutamate + CoA + H+  (cytosol)
   Genes: MDA3822043.1

14. L-Arginine iminohydrolase, EC 3.5.3.6
   H2O + L-Arginine => Citrulline + NH3  (cytosol)
   Genes: MDA3823961.1

15. L-arginine carboxy-lyase (agmatine-forming), EC 4.1.1.19
   L-Arginine + H+ => Agmatine + CO2  (cytosol)
   Genes: MDA3822451.1

16. Agmatine amidinohydrolase, EC 3.5.3.11
   H2O + Agmatine => Urea + Putrescine  (cytosol)
   Genes: MDA3822452.1

17. 4-Aminobutyraldehyde:NAD+ oxidoreductase, EC 1.2.1.3
   4-Aminobutanal + H2O + NADP => GABA + NADPH + 2 H+  (cytosol)
   Genes: MDA3824290.1

18. 4-aminobutanal:NAD+ 1-oxidoreductase, EC 1.2.1.-, 1.2.1.19, 1.2.1.3
   H2O + NAD + 4-Aminobutanal => NADH + 2 H+ + GABA  (cytosol)
   Genes: MDA3824290.1

Genes: MDA3822493.1, MDA3822043.1, MDA3823961.1, MDA3823944.1, MDA3822451.1, MDA3822490.1, MDA3823618.1, MDA3822452.1, MDA3824290.1, MDA3821546.1, MDA3824273.1

Subsystem: Arginine and proline metabolism